One subsystem of AGORA 1.03 Fusobacterium periodonticum 2_1_31, a genome-scale metabolic model of Fusobacterium periodonticum 2_1_31: 47 reactions and 14 genes.

- AMP + ATP ⇌ 2 ADP in the cytosol. Adenylate Kinase (EC 2.7.4.3), encoded by 469599.3.peg.785.
- AMP + triphosphate(5-) ⇌ ADP + Diphosphate in the cytosol. adenylate kinase (Inorganic triphosphate) (EC 2.7.4.3), encoded by 469599.3.peg.785.
- AMP + GTP ⇌ ADP + GDP in the cytosol. Adentylate Kinase (GTP) (EC 2.7.4.10, 2.7.4.4), encoded by 469599.3.peg.785.
- ADPribose + H2O → AMP + 2 H+ + alpha-D-Ribose 5-phosphate in the cytosol. ADPribose Diphosphatase (EC 3.6.1.13), encoded by 469599.3.peg.565.
- L-aspartate(1-) + GTP + IMP → N6-(1,2-Dicarboxyethyl)-AMP + GDP + 2 H+ + phosphate in the cytosol. Adenylosuccinate Synthase (EC 6.3.4.4), encoded by 469599.3.peg.1523.
- H2O + adenosine 3,5-bismonophosphate(4-) → AMP + phosphate in the cytosol. 3, 5-Bisphosphate Nucleotidase (EC 3.1.3.7, 3.1.3.97), no gene assigned.
- ATP + CMP ⇌ ADP + CDP in the cytosol. Cytidylate Kinase (CMP) (EC 2.7.4.14, 2.7.4.25), encoded by 469599.3.peg.1525.
- AMP + CTP ⇌ ADP + CDP in the cytosol. adenylate kinase (CTP), encoded by 469599.3.peg.785.
- ATP + CDP ⇌ ADP + CTP in the cytosol. Nucleoside-Diphosphate Kinase (ATP:CDP) (EC 2.7.4.6), no gene assigned.
- CTP + Reduced thioredoxin → dCTP + H2O + Oxidized thioredoxin in the cytosol. ribonucleoside-triphosphate reductase (CTP) (EC 1.17.4.2), encoded by 469599.3.peg.128.
- AMP + dCTP ⇌ ADP + dCDP in the cytosol. adenylate kinase (dCTP), encoded by 469599.3.peg.785.
- ATP + dCMP ⇌ ADP + dCDP in the cytosol. Cytidylate Kinase (dCMP) (EC 2.7.4.13, 2.7.4.14, 2.7.4.25), encoded by 469599.3.peg.1525.
- ATP + dCDP ⇌ ADP + dCTP in the cytosol. Nucleoside-Diphosphate Kinase (ATP:dCDP) (EC 2.7.4.6), no gene assigned.
- CDP + Reduced thioredoxin → dCDP + H2O + Oxidized thioredoxin in the cytosol. Ribonucleoside-Diphosphate Reductase (CDP) (EC 1.17.4.1), encoded by 469599.3.peg.1865 and 469599.3.peg.1866.
- ATP + dGMP ⇌ ADP + dGDP in the cytosol. Deoxyguanylate Kinase (dGMP:ATP) (EC 2.7.4.12, 2.7.4.13, 2.7.4.8), encoded by 469599.3.peg.1910.
- AMP + dGTP ⇌ ADP + dGDP in the cytosol. adenylate kinase (dGTP), encoded by 469599.3.peg.785.
- ATP + dGDP ⇌ ADP + dGTP in the cytosol. Nucleoside-Diphosphate Kinase (ATP:dGDP) (EC 2.7.4.6), no gene assigned.
- Deoxyuridine + phosphate ⇌ 2-Deoxy-D-ribose 1-phosphate + uracil in the cytosol. Deoxyuridine Phosphorylase (EC 2.4.2.1, 2.4.2.2, 2.4.2.3), encoded by 469599.3.peg.1603.
- H2O + IMP + NAD+ → H+ + NADH + Xanthosine 5-phosphate in the cytosol. IMP Dehydrogenase (EC 1.1.1.205), encoded by 469599.3.peg.433.
- ATP + L-glutamine + H2O + Xanthosine 5-phosphate → AMP + L-glutamate(1-) + GMP + 2 H+ + Diphosphate in the cytosol. GMP Synthase (EC 6.3.5.2), encoded by 469599.3.peg.1151.
- ATP + GMP ⇌ ADP + GDP in the cytosol. Guanylate Kinase (GMP:ATP) (EC 2.7.4.8), encoded by 469599.3.peg.1910.
- dATP + GMP ⇌ dADP + GDP in the cytosol. guanylate kinase (GMPdATP) (EC 2.7.4.8), encoded by 469599.3.peg.1910.
- AMP + dATP ⇌ ADP + dADP in the cytosol. adenylate kinase (dATP), encoded by 469599.3.peg.785.
- ATP + dADP ⇌ ADP + dATP in the cytosol. Nucleoside-Diphosphate Kinase (ATP:dADP) (EC 2.7.4.6), no gene assigned.
- ATP + dAMP(2-) ⇌ ADP + dADP in the cytosol. ATP:AMP Phosphotransferase Ec:2.7.4.11, encoded by 469599.3.peg.785.
- ATP + GDP ⇌ ADP + GTP in the cytosol. Nucleoside-Diphosphate Kinase (ATP:GDP) (EC 2.7.4.6), no gene assigned.
- ATP + UDP ⇌ ADP + UTP in the cytosol. Nucleoside-Diphosphate Kinase (ATP:UDP) (EC 2.7.4.6), no gene assigned.
- ATP + Ammonium + UTP → ADP + CTP + 2 H+ + phosphate in the cytosol. CTP Synthase (NH3) (EC 6.3.4.2), no gene assigned.
- Reduced thioredoxin + UTP → dUTP + H2O + Oxidized thioredoxin in the cytosol. ribonucleoside-triphosphate reductase (UTP) (EC 1.17.4.2), encoded by 469599.3.peg.128.
- AMP + dUTP ⇌ ADP + dUDP in the cytosol. adenylate kinase (dUTP), encoded by 469599.3.peg.785.
- ATP + dUDP ⇌ ADP + dUTP in the cytosol. Nucleoside-Diphosphate Kinase (ATP:dUDP) (EC 2.7.4.6), no gene assigned.
- ATP + dUMP ⇌ ADP + dUDP in the cytosol. ATP:dUMP Phosphotransferase, encoded by 469599.3.peg.926.
- AMP + UTP ⇌ ADP + UDP in the cytosol. Uridine triphosphate:AMP phosphotransferase, encoded by 469599.3.peg.785.
- Adenosine + phosphate ⇌ Adenine + alpha-D-Ribose 1-phosphate in the cytosol. Purine-Nucleoside Phosphorylase (Adenosine) (EC 2.4.2.1), encoded by 469599.3.peg.1603.
- phosphate + xanthosine ⇌ alpha-D-Ribose 1-phosphate + Xanthine in the cytosol. Purine-Nucleoside Phosphorylase (Xanthosine) (EC 2.4.2.-, 2.4.2.1), encoded by 469599.3.peg.1603.
- ADP + Reduced thioredoxin → dADP + H2O + Oxidized thioredoxin in the cytosol. Ribonucleoside-Diphosphate Reductase (ADP) (EC 1.17.4.1), encoded by 469599.3.peg.1865 and 469599.3.peg.1866.
- GDP + Reduced thioredoxin → dGDP + H2O + Oxidized thioredoxin in the cytosol. Ribonucleoside-Diphosphate Reductase (GDP) (EC 1.17.4.1), encoded by 469599.3.peg.1865 and 469599.3.peg.1866.
- Reduced thioredoxin + UDP → dUDP + H2O + Oxidized thioredoxin in the cytosol. Ribonucleoside-Diphosphate Reductase (UDP) (EC 1.17.4.1), encoded by 469599.3.peg.1865 and 469599.3.peg.1866.
- ATP + Reduced thioredoxin → dATP + H2O + Oxidized thioredoxin in the cytosol. ribonucleoside-triphosphate reductase (ATP) (EC 1.17.4.2), encoded by 469599.3.peg.128.
- GTP + Reduced thioredoxin → dGTP + H2O + Oxidized thioredoxin in the cytosol. ribonucleoside-triphosphate reductase (GTP) (EC 1.17.4.2), encoded by 469599.3.peg.128.
- dUMP + 5,10-Methylenetetrahydrofolate → 7,8-Dihydrofolate + dTMP in the cytosol. Thymidylate Synthase (EC 2.1.1.45), encoded by 469599.3.peg.825.
- ATP + dTMP → ADP + dTDP in the cytosol. DTMP Kinase (EC 2.7.4.12, 2.7.4.13, 2.7.4.9), encoded by 469599.3.peg.204.
- AMP + dTTP ⇌ ADP + dTDP in the cytosol. adenylate kinase (dTTP), encoded by 469599.3.peg.785.
- ATP + dTDP ⇌ ADP + dTTP in the cytosol. Nucleoside-Diphosphate Kinase (ATP:dTDP) (EC 2.7.4.6), no gene assigned.
- ATP + UMP ⇌ ADP + UDP in the cytosol. UMP Kinase (EC 2.7.4.14, 2.7.4.22, 2.7.4.4), encoded by 469599.3.peg.926.
- Cytidine + ITP(3-) → CMP + H+ + IDP(3-) in the cytosol. ITPcytidine 5-phosphotransferase, encoded by 469599.3.peg.1525.
- ATP + IDP(3-) ⇌ ADP + ITP(3-) in the cytosol. Nucleoside-Diphosphate Kinase (ATP:IDP) (EC 2.7.4.6), no gene assigned.

Genes: 469599.3.peg.785, 469599.3.peg.565, 469599.3.peg.1523, 469599.3.peg.1525, 469599.3.peg.1910, 469599.3.peg.204, 469599.3.peg.1603, 469599.3.peg.1151, 469599.3.peg.433, 469599.3.peg.1865, 469599.3.peg.1866, 469599.3.peg.128, 469599.3.peg.825, 469599.3.peg.926

Subsystem: Nucleotide interconversion